Gut microbiome atlas model msp_0163: Aminoacyl-tRNA biosynthesis
Organism: Firmicutes bacterium CAG:227 (metagenomic species pangenome msp_0163)
18 reactions.
The model file names no subsystems; reactions are grouped by the subsystem or pathway that their identifiers have in BiGG, VMH, KEGG or MetaCyc, so a group may be only a fragment of its pathway.

- ATP + H+ + L-Tyrosine + tRNA(Tyr) => PPi + AMP + L-Tyrosyl-tRNA(Tyr) in the cytosol. L-Tyrosine:tRNA(Tyr) ligase (AMP-forming) (EC 6.1.1.1), no gene assigned.
- ATP + L-Alanine + H+ + tRNA(Ala) => PPi + AMP + L-Alanyl-tRNA in the cytosol. L-Alanine:tRNA(Ala) ligase (AMP-forming) (EC 6.1.1.7), no gene assigned.
- ATP + L-Arginine + H+ + tRNA(Arg) => PPi + AMP + L-Arginyl-tRNA in the cytosol. L-Arginine:tRNA(Arg) ligase (AMP-forming) (EC 6.1.1.19), no gene assigned.
- ATP + H+ + L-Asparagine + tRNA(Asn) => PPi + AMP + Asn-tRNA(Asn) in the cytosol. L-Asparagine:tRNA(Asn) ligase (AMP-forming) (EC 6.1.1.22), no gene assigned.
- ATP + H+ + L-Cysteine + tRNA(Cys) => PPi + AMP + L-Cysteinyl-tRNA(Cys) in the cytosol. L-Cysteine:tRNA(Cys) ligase (AMP-forming) (EC 6.1.1.16), no gene assigned.
- ATP + L-Glutamine + H+ + tRNA(Gln) => PPi + AMP + Gln-tRNA(Gln) in the cytosol. L-Glutamine:tRNA(Gln) ligase (AMP-forming) (EC 6.1.1.18), no gene assigned.
- ATP + Glycine + H+ + tRNA(Gly) => PPi + AMP + Glycyl-tRNA(Gly) in the cytosol. Glycine:tRNA(Gly) ligase (AMP-forming) (EC 6.1.1.14), no gene assigned.
- ATP + H+ + L-Histidine + tRNA(His) => PPi + AMP + L-Histidyl-tRNA(His) in the cytosol. L-Histidine:tRNA(His) ligase (AMP-forming) (EC 6.1.1.21), no gene assigned.
- ATP + H+ + L-Isoleucine + tRNA(Ile) => PPi + AMP + L-Isoleucyl-tRNA(Ile) in the cytosol. L-Isoleucine:tRNA(Ile) ligase (AMP-forming) (EC 6.1.1.5), no gene assigned.
- ATP + H+ + L-Leucine + tRNA(Leu) => PPi + AMP + L-Leucyl-tRNA in the cytosol. L-Leucine:tRNA(Leu) ligase (AMP-forming) (EC 6.1.1.4), no gene assigned.
- ATP + L-Methionine + H+ + tRNA(Met) => PPi + AMP + L-Methionyl-tRNA in the cytosol. L-Methionine:tRNAMet ligase (AMP-forming) (EC 6.1.1.10), no gene assigned.
- ATP + L-Phenylalanine + H+ + tRNA(Phe) => PPi + AMP + L-Phenylalanyl-tRNA(Phe) in the cytosol. L-Phenylalanine:tRNA(Ala) ligase (AMP-forming) (EC 6.1.1.20), no gene assigned.
- ATP + H+ + L-Proline + tRNA(Pro) => PPi + AMP + L-Prolyl-tRNA(Pro) in the cytosol. L-Proline:tRNA(Pro) ligase (AMP-forming) (EC 6.1.1.15), no gene assigned.
- ATP + L-Serine + tRNA(Ser) => PPi + AMP + L-Seryl-tRNA(Ser) in the cytosol. L-Serine:tRNA(Ser) ligase (AMP-forming) (EC 6.1.1.11), no gene assigned.
- ATP + L-Threonine + tRNA(Thr) => PPi + AMP + L-Threonyl-tRNA(Thr) in the cytosol. L-Threonine:tRNA(Thr) ligase (AMP-forming) (EC 6.1.1.3), no gene assigned.
- ATP + L-Tryptophan + H+ + tRNA(Trp) => PPi + AMP + L-Tryptophanyl-tRNA(Trp) in the cytosol. L-Tryptophan -tRNA(Trp) ligase (AMP-forming) (EC 6.1.1.2), no gene assigned.
- ATP + H+ + L-Valine + tRNA(Val) => PPi + AMP + L-Valyl-tRNA(Val) in the cytosol. L-Valine:tRNAVal ligase (AMP-forming) (EC 6.1.1.9), no gene assigned.
- ATP + L-Aspartate + H+ + tRNA(Asp) => PPi + AMP + L-Aspartyl-tRNA(Asp) in the cytosol. L-Aspartate:tRNA(Asp) ligase (AMP-forming) (EC 6.1.1.12, 6.1.1.23), no gene assigned.